One subsystem of SRR9220802.asm1 (Gibbons-Lab/2021_microbiome_course_data), a genome-scale metabolic model of an organism or community that the file does not name: 3 reactions and 3 genes.
The model file names no subsystems; reactions are grouped by the subsystem or pathway that their identifiers have in BiGG, VMH, KEGG or MetaCyc, so a group may be only a fragment of its pathway.

reaction | equation | compartment | EC | gene rule | PMID
1,3-propanediol dehydrogenase | 3-Hydroxypropanal + H+ + NADH <-> 1,3-Propanediol + NAD+ | cytosol | 1.1.1.202 | k141_10_70 | -
Fumarate reductase / succinate dehydrogenase (irreversible) (periplasmic, membrane potential dissipating) | 2 H+ [periplasm] + Menaquinone 8 [cytosol] + Succinate [cytosol] -> Fumarate [cytosol] + 2 H+ [cytosol] + Menaquinol 8 [cytosol] | several | - | k141_16_395 | -
Pyruvate,phosphate dikinase. | ATP + Phosphate + Pyruvate -> AMP + H+ + Phosphoenolpyruvate + Diphosphate | cytosol | 2.7.9.1 | k141_10_309 | -

Subsystem: Central Metabolism